Benzoxazinoid biosynthesis in Archaeoglobus veneficus (strain DSM 11195 / SNP6)
Subsystem of Path2Models BMID000000141381, a genome-scale metabolic model of Archaeoglobus veneficus (strain DSM 11195 / SNP6). It holds 1 reaction and 4 genes.
The model assigns no subsystems; reactions are grouped by the KEGG pathway of their KEGG reaction, so a group may be only a fragment of its pathway. Arrows are two-way because the pipeline did not curate directions.

- indole + D-glyceraldehyde 3-phosphate ⇌ (1S,2R)-1-C-(indol-3-yl)glycerol 3-phosphate(2-) in the intracellular. (1S,2R)-1-C-(indol-3-yl)glycerol 3-phosphate D-glyceraldehyde-3-phosphate-lyase (EC 4.1.2.8, 4.2.1.20), encoded by trpA or MetaCyc_GHD5_1398_MONOMER or MetaCyc_GHD5_2075_MONOMER or MetaCyc_GHD5_2076_MONOMER.

Genes: trpA, MetaCyc_GHD5_1398_MONOMER, MetaCyc_GHD5_2075_MONOMER, MetaCyc_GHD5_2076_MONOMER